A KEGG organism pathway
Organism: Methylococcus capsulatus (Prokaryotes > Bacteria > other Gammaproteobacteria > Methylococcus)
Projected from a reference pathway through KEGG orthologs, so not all of it need apply to this organism.

## Reaction sequence 1
Step 1: beta-D-Glucose 6-phosphate => D-Glucono-1,5-lactone 6-phosphate. beta-D-Glucose 6-phosphate + NADP+ <=> D-Glucono-1,5-lactone 6-phosphate + NADPH + H+ (R02736, EC 1.1.1.363, 1.1.1.49). Catalysed by glucose-6-phosphate 1-dehydrogenase: zwf-1 (MCA0025), zwf-2 (MCA2971). Alternatively: beta-D-Glucose 6-phosphate + NAD+ <=> D-Glucono-1,5-lactone 6-phosphate + NADH + H+ (R10907, EC 1.1.1.363). Catalysed by glucose-6-phosphate 1-dehydrogenase: zwf-1, zwf-2.
Step 2: D-Glucono-1,5-lactone 6-phosphate => 6-Phospho-D-gluconate. D-Glucono-1,5-lactone 6-phosphate + H2O <=> 6-Phospho-D-gluconate (R02035, EC 3.1.1.31). Catalysed by 6-phosphogluconolactonase: pgl-1 (MCA0024), pgl-2 (MCA2970).
Step 3: 6-Phospho-D-gluconate => D-Ribulose 5-phosphate. 6-Phospho-D-gluconate + NADP+ <=> D-Ribulose 5-phosphate + CO2 + NADPH + H+ (R01528, EC 1.1.1.44). Catalysed by 6-phosphogluconate dehydrogenase: gnd (MCA1950). Alternatively: 6-Phospho-D-gluconate + NAD+ <=> D-Ribulose 5-phosphate + CO2 + NADH + H+ (R10221, EC 1.1.1.343). Catalysed by 6-phosphogluconate dehydrogenase: gnd.
Step 4: D-Ribulose 5-phosphate <=> D-Xylulose 5-phosphate (R01529, EC 5.1.3.1). Catalysed by ribulose-phosphate 3-epimerase: rpe (MCA2582).
Step 5: From the product of step 3: D-Ribulose 5-phosphate <=> D-Ribose 5-phosphate. D-Ribose 5-phosphate <=> D-Ribulose 5-phosphate (R01056, EC 5.3.1.6). Catalysed by ribose 5-phosphate isomerase A: rpiA (MCA0355); ribose 5-phosphate isomerase B: rpiB (MCA0043).
Step 6: D-Ribose 5-phosphate + D-Xylulose 5-phosphate <=> Sedoheptulose 7-phosphate + D-Glyceraldehyde 3-phosphate. Sedoheptulose 7-phosphate + D-Glyceraldehyde 3-phosphate <=> D-Ribose 5-phosphate + D-Xylulose 5-phosphate (R01641, EC 2.2.1.1). Catalysed by transketolase: tkt-1 (MCA3040), tkt-2 (MCA3046).
Step 7: Sedoheptulose 7-phosphate + D-Glyceraldehyde 3-phosphate <=> D-Erythrose 4-phosphate + D-Fructose 6-phosphate (R08575, EC 2.2.1.2). Catalysed by transaldolase: tal (MCA3045).
Step 8: D-Erythrose 4-phosphate + D-Xylulose 5-phosphate <=> D-Fructose 6-phosphate + D-Glyceraldehyde 3-phosphate. D-Fructose 6-phosphate + D-Glyceraldehyde 3-phosphate <=> D-Erythrose 4-phosphate + D-Xylulose 5-phosphate (R01067, EC 2.2.1.1). Catalysed by transketolase: tkt-1, tkt-2.
Step 9: D-Fructose 6-phosphate <=> alpha-D-Glucose 6-phosphate. alpha-D-Glucose 6-phosphate <=> D-Fructose 6-phosphate (R13199, EC 5.3.1.9). Catalysed by glucose-6-phosphate isomerase: pgi (MCA1247).
Step 10: alpha-D-Glucose 6-phosphate <=> beta-D-Glucose 6-phosphate (R02739, EC 5.3.1.9). Catalysed by glucose-6-phosphate isomerase: pgi.

## Reaction sequence 2
Step 1: alpha-D-Glucose => alpha-D-Glucose 6-phosphate. ATP + alpha-D-Glucose <=> ADP + alpha-D-Glucose 6-phosphate (R01786, EC 2.7.1.2). Catalysed by glucokinase: glk (MCA0561).
Step 2: alpha-D-Glucose 6-phosphate <=> D-Fructose 6-phosphate. Reaction R13199 (pgi), as in step 9 of reaction sequence 1.
Step 3: D-Fructose 6-phosphate => D-Fructose 1,6-bisphosphate. ATP + D-Fructose 6-phosphate <=> ADP + D-Fructose 1,6-bisphosphate (R00756, EC 2.7.1.11). Catalysed by ATP-dependent phosphofructokinase / diphosphate-dependent phosphofructokinase: MCA1251.
Step 4: D-Fructose 1,6-bisphosphate <=> Glycerone phosphate + D-Glyceraldehyde 3-phosphate (R01068, EC 4.1.2.13). Catalysed by fructose-bisphosphate aldolase, class II: fbaA-1 (MCA3041), fbaA-2 (MCA3047).
Step 5: Glycerone phosphate <=> D-Glyceraldehyde 3-phosphate. D-Glyceraldehyde 3-phosphate <=> Glycerone phosphate (R01015, EC 5.3.1.1). Catalysed by triosephosphate isomerase (TIM): tpiA (MCA0674).
Step 6: D-Glyceraldehyde 3-phosphate <=> 3-Phospho-D-glyceroyl phosphate. D-Glyceraldehyde 3-phosphate + Orthophosphate + NAD+ <=> 3-Phospho-D-glyceroyl phosphate + NADH + H+ (R01061, EC 1.2.1.12). Catalysed by glyceraldehyde 3-phosphate dehydrogenase (phosphorylating): gap (MCA2598).
Step 7: 3-Phospho-D-glyceroyl phosphate <=> 3-Phospho-D-glycerate. ATP + 3-Phospho-D-glycerate <=> ADP + 3-Phospho-D-glyceroyl phosphate (R01512, EC 2.7.2.3). Catalysed by phosphoglycerate kinase: pgk (MCA2021).
Step 8: 3-Phospho-D-glycerate <=> 2-Phospho-D-glycerate. 2-Phospho-D-glycerate <=> 3-Phospho-D-glycerate (R01518, EC 5.4.2.12). Catalysed by 2,3-bisphosphoglycerate-independent phosphoglycerate mutase: gpmA (MCA0753).
Step 9: 2-Phospho-D-glycerate <=> Phosphoenolpyruvate. 2-Phospho-D-glycerate <=> Phosphoenolpyruvate + H2O (R00658, EC 4.2.1.11). Catalysed by enolase 1/2/3: eno-1 (MCA1933), eno-2 (MCA2515).
Step 10: Phosphoenolpyruvate => Pyruvate. ATP + Pyruvate <=> ADP + Phosphoenolpyruvate (R00200, EC 2.7.1.40). Catalysed by pyruvate kinase: pyk (MCA2597).

## Reaction sequence 3
Step 1: Acetyl-CoA + Oxaloacetate <=> Citrate. Citrate + CoA <=> Acetyl-CoA + H2O + Oxaloacetate (R00351, EC 2.3.3.1). Catalysed by citrate synthase: gltA (MCA0847).
Step 2: Citrate => Isocitrate. Citrate <=> cis-Aconitate + H2O (R01325, EC 4.2.1.3). Catalysed by aconitate hydratase 2 / 2-methylisocitrate dehydratase: MCA2485. Then: Isocitrate <=> cis-Aconitate + H2O (R01900, EC 4.2.1.3). Catalysed by aconitate hydratase 2 / 2-methylisocitrate dehydratase: MCA2485. Alternatively: Citrate <=> Isocitrate (R01324, EC 4.2.1.3). Catalysed by aconitate hydratase 2 / 2-methylisocitrate dehydratase: MCA2485.
Step 3: Isocitrate <=> 2-Oxoglutarate. Isocitrate + NAD+ <=> 2-Oxoglutarate + CO2 + NADH + H+ (R00709, EC 1.1.1.41). Catalysed by isocitrate dehydrogenase (NAD+): MCA3071.
Step 4: 2-Oxoglutarate + Enzyme N6-(lipoyl)lysine => [Dihydrolipoyllysine-residue succinyltransferase] S-succinyldihydrolipoyllysine. 2-Oxoglutarate + Thiamin diphosphate <=> 3-Carboxy-1-hydroxypropyl-ThPP + CO2 (R00621, EC 1.2.4.2). Catalysed by 2-oxoglutarate dehydrogenase E1 component: sucA (MCA1952). Then: 3-Carboxy-1-hydroxypropyl-ThPP + Enzyme N6-(lipoyl)lysine <=> [Dihydrolipoyllysine-residue succinyltransferase] S-succinyldihydrolipoyllysine + Thiamin diphosphate (R03316, EC 1.2.4.2). Catalysed by 2-oxoglutarate dehydrogenase E1 component: sucA. Alternatively: 2-Oxoglutarate + Enzyme N6-(lipoyl)lysine <=> [Dihydrolipoyllysine-residue succinyltransferase] S-succinyldihydrolipoyllysine + CO2 (R01700, EC 1.2.4.2). Catalysed by 2-oxoglutarate dehydrogenase E1 component: sucA.
Step 5: [Dihydrolipoyllysine-residue succinyltransferase] S-succinyldihydrolipoyllysine => Succinyl-CoA + Enzyme N6-(dihydrolipoyl)lysine. Succinyl-CoA + Enzyme N6-(dihydrolipoyl)lysine <=> CoA + [Dihydrolipoyllysine-residue succinyltransferase] S-succinyldihydrolipoyllysine (R02570, EC 2.3.1.61). Catalysed by 2-oxoglutarate dehydrogenase E2 component (dihydrolipoamide succinyltransferase): sucB (MCA1953).
Step 6: Enzyme N6-(dihydrolipoyl)lysine => Enzyme N6-(lipoyl)lysine. Enzyme N6-(dihydrolipoyl)lysine + NAD+ <=> Enzyme N6-(lipoyl)lysine + NADH + H+ (R07618, EC 1.8.1.4). Catalysed by dihydrolipoyl dehydrogenase: lpdA (MCA3002).
Step 7: Succinyl-CoA <=> Succinate. ATP + Succinate + CoA <=> ADP + Orthophosphate + Succinyl-CoA (R00405, EC 6.2.1.5). Catalysed by succinyl-CoA synthetase alpha subunit: sucD-1 (MCA0968); succinyl-CoA synthetase beta subunit: sucC-1 (MCA0967).
Step 8: Succinate <=> Fumarate. Quinone + Succinate <=> Hydroquinone + Fumarate (R02164, EC 1.3.5.1). Catalysed by succinate dehydrogenase flavoprotein subunit: sdhA (MCA1550); succinate dehydrogenase iron-sulfur subunit: sdhB (MCA1542); succinate dehydrogenase cytochrome b subunit: MCA1548; succinate dehydrogenase membrane anchor subunit: MCA1549.
Step 9: Fumarate <=> (S)-Malate. (S)-Malate <=> Fumarate + H2O (R01082, EC 4.2.1.2). Catalysed by fumarate hydratase, class II: MCA1543.
Step 10: (S)-Malate <=> Oxaloacetate. (S)-Malate + NAD+ <=> Oxaloacetate + NADH + H+ (R00342, EC 1.1.1.37). Catalysed by malate dehydrogenase: mdh (MCA0610).

## Reaction sequence 4
Step 1: D-Ribulose 5-phosphate + Formaldehyde <=> D-arabino-Hex-3-ulose 6-phosphate (R05338, EC 4.1.2.43). Catalysed by 3-hexulose-6-phosphate synthase: MCA3043, MCA3049; 3-hexulose-6-phosphate synthase / 6-phospho-3-hexuloisomerase: MCA2738.
Step 2: D-arabino-Hex-3-ulose 6-phosphate <=> D-Fructose 6-phosphate (R05339, EC 5.3.1.27). Catalysed by 6-phospho-3-hexuloisomerase: MCA3044, MCA3050; 3-hexulose-6-phosphate synthase / 6-phospho-3-hexuloisomerase: MCA2738.
Step 3: D-Fructose 6-phosphate => D-Fructose 1,6-bisphosphate. Reaction R00756 (MCA1251), as in step 3 of reaction sequence 2.
Step 4: D-Fructose 1,6-bisphosphate <=> D-Glyceraldehyde 3-phosphate. Reaction R01068 (fbaA-1, fbaA-2), as in step 4 of reaction sequence 2.

## Reaction sequence 5
Step 1: beta-D-Glucose 6-phosphate => D-Glucono-1,5-lactone 6-phosphate. Reaction R02736 (zwf-1, zwf-2), as in step 1 of reaction sequence 1.
Step 2: D-Glucono-1,5-lactone 6-phosphate => 6-Phospho-D-gluconate. Reaction R02035 (pgl-1, pgl-2), as in step 2 of reaction sequence 1.
Step 3: 6-Phospho-D-gluconate => 2-Dehydro-3-deoxy-6-phospho-D-gluconate. 6-Phospho-D-gluconate <=> 2-Dehydro-3-deoxy-6-phospho-D-gluconate + H2O (R02036, EC 4.2.1.12). Catalysed by phosphogluconate dehydratase: edd (MCA0037).
Step 4: 2-Dehydro-3-deoxy-6-phospho-D-gluconate <=> D-Glyceraldehyde 3-phosphate + Pyruvate (R05605, EC 4.1.2.14). Catalysed by 2-dehydro-3-deoxyphosphogluconate aldolase / (4S)-4-hydroxy-2-oxoglutarate aldolase: eda (MCA0038).

## Reaction sequence 6
Step 1: Glycine + Lipoylprotein <=> [Protein]-S8-aminomethyldihydrolipoyllysine + CO2 (R03425, EC 1.4.4.2). Catalysed by glycine cleavage system P protein (glycine dehydrogenase) subunit 1: MCA0349; glycine cleavage system P protein (glycine dehydrogenase) subunit 2: MCA0348.
Step 2: [Protein]-S8-aminomethyldihydrolipoyllysine + Tetrahydrofolate <=> Dihydrolipoylprotein + 5,10-Methylenetetrahydrofolate + Ammonia (R04125, EC 2.1.2.10). Catalysed by glycine cleavage system T protein (aminomethyltransferase): gcvT (MCA0350).
Step 3: Dihydrolipoylprotein => Lipoylprotein. Dihydrolipoylprotein + NAD+ <=> Lipoylprotein + NADH + H+ (R03815, EC 1.8.1.4). Catalysed by dihydrolipoyl dehydrogenase: lpdA.
Step 4: From the substrate of step 2: Glycine + Tetrahydrofolate => Ammonia + 5,10-Methylenetetrahydrofolate. Glycine + Tetrahydrofolate + NAD+ <=> 5,10-Methylenetetrahydrofolate + Ammonia + CO2 + NADH + H+ (R01221, EC 1.4.1.27). Catalysed by glycine cleavage system P protein (glycine dehydrogenase) subunit 1: MCA0349; glycine cleavage system P protein (glycine dehydrogenase) subunit 2: MCA0348; dihydrolipoyl dehydrogenase: lpdA; glycine cleavage system T protein (aminomethyltransferase): gcvT; glycine cleavage system H protein: gcvH (MCA0051).

## Reaction sequence 7
Step 1: Methane => Methanol. Methane + Oxygen + NADH + H+ <=> Methanol + NAD+ + H2O (R01142, EC 1.14.13.25). Catalysed by methane monooxygenase component A alpha chain: mmoX (MCA1194); methane monooxygenase component A beta chain: mmoY (MCA1195); methane monooxygenase component A gamma chain: mmoZ (MCA1198); methane monooxygenase regulatory protein B: mmoB (MCA1196); methane monooxygenase component C: mmoC (MCA1200); methane monooxygenase component D: mmoD (MCA1199). Alternatively: Methane + Hydroquinone + Oxygen <=> Methanol + Quinone + H2O (R09518, EC 1.14.18.3). Catalysed by methane monooxygenase subunit A: pmoA (MCA1797), pmoA2 (MCA2854); methane/ammonia monooxygenase subunit B: pmoB (MCA1796), pmoB2 (MCA2853); methane/ammonia monooxygenase subunit C: pmoC3 (MCA0295), pmoC1 (MCA1798), MCA2855.
Step 2: Methanol => Formaldehyde. Methanol + 2 Ferricytochrome cL <=> Formaldehyde + 2 Ferrocytochrome cL + 2 H+ (R01146, EC 1.1.2.7). Catalysed by methanol dehydrogenase (cytochrome c) subunit 1: mxaF (MCA0779); methanol dehydrogenase (cytochrome c) subunit 2: mxaI (MCA0782).

## Reaction sequence 8
Step 1: Pyruvate + Thiamin diphosphate => 2-(alpha-Hydroxyethyl)thiamine diphosphate. Pyruvate + Thiamin diphosphate <=> 2-(alpha-Hydroxyethyl)thiamine diphosphate + CO2 (R00014, EC 1.2.4.1). Catalysed by pyruvate dehydrogenase E1 component: aceE (MCA3000).
Step 2: 2-(alpha-Hydroxyethyl)thiamine diphosphate + Enzyme N6-(lipoyl)lysine <=> [Dihydrolipoyllysine-residue acetyltransferase] S-acetyldihydrolipoyllysine + Thiamin diphosphate (R03270, EC 1.2.4.1). Catalysed by pyruvate dehydrogenase E1 component: aceE.
Step 3: [Dihydrolipoyllysine-residue acetyltransferase] S-acetyldihydrolipoyllysine => Acetyl-CoA + Enzyme N6-(dihydrolipoyl)lysine. Acetyl-CoA + Enzyme N6-(dihydrolipoyl)lysine <=> CoA + [Dihydrolipoyllysine-residue acetyltransferase] S-acetyldihydrolipoyllysine (R02569, EC 2.3.1.12). Catalysed by pyruvate dehydrogenase E2 component (dihydrolipoyllysine-residue acetyltransferase): aceF (MCA3001).
Alternative to steps 1-3: Pyruvate => Acetyl-CoA. Pyruvate + CoA + NAD+ <=> Acetyl-CoA + CO2 + NADH + H+ (R00209, EC 1.2.1.104). Catalysed by pyruvate dehydrogenase E1 component: aceE; dihydrolipoyl dehydrogenase: lpdA; pyruvate dehydrogenase E2 component (dihydrolipoyllysine-residue acetyltransferase): aceF. Alternatively: 2 Reduced ferredoxin + Acetyl-CoA + CO2 + 2 H+ <=> 2 Oxidized ferredoxin + Pyruvate + CoA (R01196, EC 1.2.7.1). Catalysed by pyruvate-ferredoxin/flavodoxin oxidoreductase: MCA0769. Alternatively: Pyruvate + CoA + Oxidized flavodoxin <=> Acetyl-CoA + CO2 + Reduced flavodoxin (R10866, EC 1.2.8.1). Catalysed by pyruvate-ferredoxin/flavodoxin oxidoreductase: MCA0769.
Step 4: Enzyme N6-(dihydrolipoyl)lysine => Enzyme N6-(lipoyl)lysine. Reaction R07618 (lpdA), as in step 6 of reaction sequence 3.

## Reaction sequence 9
Step 1: L-Serine => O-Acetyl-L-serine. L-Serine + Acetyl-CoA <=> O-Acetyl-L-serine + CoA (R00586, EC 2.3.1.30). Catalysed by serine O-acetyltransferase: MCA1436, cysE-1 (MCA1830), cysE-2 (MCA2611).
Step 2: O-Acetyl-L-serine + Hydrogen sulfide => L-Cysteine. O-Acetyl-L-serine + Hydrogen sulfide <=> L-Cysteine + Acetate (R00897, EC 2.5.1.47). Catalysed by cysteine synthase: cysK (MCA1022).

## Reaction sequence 10 (genes listed for only part of it)
Step 1: CO2 + D-Ribulose 1,5-bisphosphate => 3-Phospho-D-glycerate. D-Ribulose 1,5-bisphosphate + CO2 + H2O <=> 2 3-Phospho-D-glycerate (R00024, EC 4.1.1.39). Catalysed by ribulose-bisphosphate carboxylase large chain: cbbL (MCA2743); ribulose-bisphosphate carboxylase small chain: cbbS (MCA2744).
Step 2: 3-Phospho-D-glycerate <=> 3-Phospho-D-glyceroyl phosphate. Reaction R01512 (pgk), as in step 7 of reaction sequence 2.
Step 3: 3-Phospho-D-glyceroyl phosphate <=> D-Glyceraldehyde 3-phosphate. Reaction R01061 (gap), as in step 6 of reaction sequence 2.
Step 4: D-Glyceraldehyde 3-phosphate <=> Glycerone phosphate. Reaction R01015 (tpiA), as in step 5 of reaction sequence 2.
Step 5: D-Glyceraldehyde 3-phosphate + Glycerone phosphate <=> D-Fructose 1,6-bisphosphate. Reaction R01068 (fbaA-1, fbaA-2), as in step 4 of reaction sequence 2.
Step 6: D-Fructose 1,6-bisphosphate => D-Fructose 6-phosphate. Reaction R00762. No gene is listed for this step.
Step 7: D-Fructose 6-phosphate + D-Glyceraldehyde 3-phosphate <=> D-Erythrose 4-phosphate + D-Xylulose 5-phosphate. Reaction R01067 (tkt-1, tkt-2), as in step 8 of reaction sequence 1.
Step 8: D-Erythrose 4-phosphate + Glycerone phosphate => Sedoheptulose 1,7-bisphosphate. Sedoheptulose 1,7-bisphosphate <=> Glycerone phosphate + D-Erythrose 4-phosphate (R01829, EC 4.1.2.13). Catalysed by fructose-bisphosphate aldolase, class II: fbaA-1, fbaA-2.
Step 9: From the product of step 7: D-Erythrose 4-phosphate + D-Fructose 6-phosphate <=> Sedoheptulose 7-phosphate + D-Glyceraldehyde 3-phosphate. Reaction R08575 (tal), as in step 7 of reaction sequence 1.
Step 10: From the product of step 8: Sedoheptulose 1,7-bisphosphate => Sedoheptulose 7-phosphate. Reaction R01845. No gene is listed for this step.
Step 11: Sedoheptulose 7-phosphate + D-Glyceraldehyde 3-phosphate <=> D-Ribose 5-phosphate + D-Xylulose 5-phosphate. Reaction R01641 (tkt-1, tkt-2), as in step 6 of reaction sequence 1.
Step 12: D-Ribose 5-phosphate <=> D-Ribulose 5-phosphate. Reaction R01056 (rpiA, rpiB), as in step 5 of reaction sequence 1.
Step 13: From the product of step 11: D-Xylulose 5-phosphate <=> D-Ribulose 5-phosphate. Reaction R01529 (rpe), as in step 4 of reaction sequence 1.
Step 14: D-Ribulose 5-phosphate => D-Ribulose 1,5-bisphosphate. ATP + D-Ribulose 5-phosphate <=> ADP + D-Ribulose 1,5-bisphosphate (R01523, EC 2.7.1.19). Catalysed by phosphoribulokinase: cbbP (MCA3051).

## Reaction sequence 11 (genes listed for only part of it)
Step 1: D-Ribulose 1,5-bisphosphate => 2-Phosphoglycolate + 3-Phospho-D-glycerate. D-Ribulose 1,5-bisphosphate + Oxygen <=> 3-Phospho-D-glycerate + 2-Phosphoglycolate (R03140, EC 4.1.1.39). Catalysed by ribulose-bisphosphate carboxylase large chain: cbbL; ribulose-bisphosphate carboxylase small chain: cbbS.
Step 2: 2-Phosphoglycolate => Glycolate. Reaction R01334. No gene is listed for this step.
Step 3: Glycolate + Oxygen => Glyoxylate + Hydrogen peroxide. Reaction R00475. No gene is listed for this step.
Step 4: Hydrogen peroxide => Oxygen. Reaction R00009. No gene is listed for this step.
Step 5: From the product of step 3: Glyoxylate + L-Glutamate => 2-Oxoglutarate + Glycine. Glycine + 2-Oxoglutarate <=> Glyoxylate + L-Glutamate (R00372, EC 2.6.1.44). Catalysed by alanine-glyoxylate transaminase / serine-glyoxylate transaminase / serine-pyruvate transaminase: sgaA (MCA1406).
Alternative to step 5: Glyoxylate => Glycine. L-Alanine + Glyoxylate <=> Pyruvate + Glycine (R00369, EC 2.6.1.44). Catalysed by alanine-glyoxylate transaminase / serine-glyoxylate transaminase / serine-pyruvate transaminase: sgaA.
Step 6: Glycine => L-Serine. 5,10-Methylenetetrahydrofolate + Glycine + H2O <=> Tetrahydrofolate + L-Serine (R00945, EC 2.1.2.1). Catalysed by glycine hydroxymethyltransferase: glyA (MCA1660).
Step 7: L-Serine + Glyoxylate <=> Hydroxypyruvate + Glycine (R00588, EC 2.6.1.45). Catalysed by alanine-glyoxylate transaminase / serine-glyoxylate transaminase / serine-pyruvate transaminase: sgaA.
Step 8: Hydroxypyruvate => D-Glycerate. Reaction R01388 or R01392. No gene is listed for this step.
Step 9: D-Glycerate => 3-Phospho-D-glycerate. ATP + D-Glycerate <=> ADP + 3-Phospho-D-glycerate (R01514, EC 2.7.1.31). Catalysed by D-glycerate 3-kinase: MCA1408.
Step 10: From the product of step 7: Glycine => Ammonia. Reaction R01221 (MCA0349, MCA0348, lpdA, gcvT, gcvH), as in step 4 of reaction sequence 6.

## Reaction sequence 12 (genes listed for only part of it)
Step 1: Glycine => L-Serine. Reaction R00945 (glyA), as in step 6 of reaction sequence 11.
Step 2: L-Serine => Hydroxypyruvate. Reaction R00588 (sgaA), as in step 7 of reaction sequence 11.
Step 3: Hydroxypyruvate => D-Glycerate. Reaction R01388. No gene is listed for this step.
Step 4: D-Glycerate => 2-Phospho-D-glycerate. Reaction R08572. No gene is listed for this step.
Step 5: 2-Phospho-D-glycerate <=> Phosphoenolpyruvate. Reaction R00658 (eno-1, eno-2), as in step 9 of reaction sequence 2.
Step 6: Phosphoenolpyruvate => Oxaloacetate. Reaction R00345. No gene is listed for this step.
Step 7: Oxaloacetate <=> (S)-Malate. Reaction R00342 (mdh), as in step 10 of reaction sequence 3.
Step 8: (S)-Malate => L-Malyl-CoA. ATP + (S)-Malate + CoA <=> ADP + Orthophosphate + L-Malyl-CoA (R01256, EC 6.2.1.9). Catalysed by malate-CoA ligase subunit alpha: sucD-2 (MCA1741); malate-CoA ligase subunit beta: sucC-2 (MCA1740).
Step 9: L-Malyl-CoA <=> Glyoxylate. L-Malyl-CoA <=> Acetyl-CoA + Glyoxylate (R00473, EC 4.1.3.24). Catalysed by malyl-CoA/(S)-citramalyl-CoA lyase: MCA1739.
Step 10: Glyoxylate => Glycine. Reaction R00588 (sgaA), as in step 7 of reaction sequence 11.

## Reaction sequence 13 (genes listed for only part of it)
Step 1: 3-Phospho-D-glycerate => 3-Phosphonooxypyruvate. Reaction R01513. No gene is listed for this step.
Step 2: 3-Phosphonooxypyruvate => O-Phospho-L-serine. O-Phospho-L-serine + 2-Oxoglutarate <=> 3-Phosphonooxypyruvate + L-Glutamate (R04173, EC 2.6.1.52). Catalysed by phosphoserine aminotransferase: serC (MCA1420).
Step 3: O-Phospho-L-serine => L-Serine. O-Phospho-L-serine + H2O <=> L-Serine + Orthophosphate (R00582, EC 3.1.3.3). Catalysed by phosphoserine phosphatase: serB (MCA1267).

## Further reactions
Acetyl-CoA => Malonyl-CoA. ATP + Acetyl-CoA + HCO3- <=> ADP + Orthophosphate + Malonyl-CoA (R00742, EC 6.4.1.2). Catalysed by acetyl-CoA carboxylase, biotin carboxylase subunit: accC (MCA1046); acetyl-CoA carboxylase carboxyl transferase subunit alpha: accA (MCA1804); acetyl-CoA carboxylase carboxyl transferase subunit beta: accD (MCA2493); acetyl-CoA carboxylase biotin carboxyl carrier protein: accB (MCA1045).
Propanoyl-CoA <=> L-erythro-3-Methylmalyl-CoA. Propanoyl-CoA + Glyoxylate <=> L-erythro-3-Methylmalyl-CoA (R00934, EC 4.1.3.24). Catalysed by malyl-CoA/(S)-citramalyl-CoA lyase: MCA1739.
(3S)-Citramalyl-CoA <=> Acetyl-CoA + Pyruvate (R00237, EC 4.1.3.25). Catalysed by malyl-CoA/(S)-citramalyl-CoA lyase: MCA1739.
Pyruvate => Phosphoenolpyruvate. ATP + Pyruvate + Orthophosphate <=> AMP + Phosphoenolpyruvate + Diphosphate (R00206, EC 2.7.9.1). Catalysed by pyruvate, orthophosphate dikinase: ppdK (MCA3020).
(S)-Malate <=> Pyruvate. (S)-Malate + NAD+ <=> Pyruvate + CO2 + NADH + H+ (R00214, EC 1.1.1.38). Catalysed by malate dehydrogenase (oxaloacetate-decarboxylating): sfcA (MCA1836).
CO2 <=> Formylmethanofuran. Formylmethanofuran + 2 Oxidized ferredoxin + H2O <=> Methanofuran + 2 Reduced ferredoxin + CO2 + 2 H+ (R03015, EC 1.2.7.12). Catalysed by formylmethanofuran dehydrogenase subunit A: MCA2319, MCA2859; formylmethanofuran dehydrogenase subunit B: MCA2860; formylmethanofuran dehydrogenase subunit C: MCA2857.
Formylmethanofuran => 5-Formyl-5,6,7,8-tetrahydromethanopterin. Formylmethanofuran + 5,6,7,8-Tetrahydromethanopterin <=> Methanofuran + 5-Formyl-5,6,7,8-tetrahydromethanopterin (R03390, EC 2.3.1.101). Catalysed by formylmethanofuran--tetrahydromethanopterin N-formyltransferase: MCA2858.
5-Formyl-5,6,7,8-tetrahydromethanopterin <=> 5,10-Methenyltetrahydromethanopterin. 5,10-Methenyltetrahydromethanopterin + H2O <=> 5-Formyl-5,6,7,8-tetrahydromethanopterin + H+ (R03464, EC 3.5.4.27). Catalysed by methenyltetrahydromethanopterin cyclohydrolase: MCA2863.
Acetate <=> Acetyl phosphate. ATP + Acetate <=> ADP + Acetyl phosphate (R00315, EC 2.7.2.1). Catalysed by acetate kinase: ackA (MCA1589).
Acetate => Acetyl-CoA. ATP + Acetate + CoA <=> AMP + Diphosphate + Acetyl-CoA (R00235, EC 6.2.1.1). Catalysed by acetyl-CoA synthetase: acs (MCA2043).
Formate + Tetrahydrofolate => 10-Formyltetrahydrofolate. Tetrahydrofolate + Formate + ATP <=> ADP + Orthophosphate + 10-Formyltetrahydrofolate (R00943, EC 6.3.4.3). Catalysed by formate--tetrahydrofolate ligase: fhs (MCA2219).
10-Formyltetrahydrofolate => 5,10-Methenyltetrahydrofolate. 5,10-Methenyltetrahydrofolate + H2O <=> 10-Formyltetrahydrofolate + H+ (R01655, EC 3.5.4.9). Catalysed by methenyltetrahydrofolate cyclohydrolase: fchA (MCA0507).
5,10-Methylenetetrahydrofolate => 5-Methyltetrahydrofolate. 5-Methyltetrahydrofolate + NAD+ <=> 5,10-Methylenetetrahydrofolate + NADH + H+ (R07168, EC 1.5.1.54). Catalysed by methylenetetrahydrofolate reductase (NADH): metF (MCA0137).
D-Ribose 5-phosphate <=> 5-Phospho-alpha-D-ribose 1-diphosphate. ATP + D-Ribose 5-phosphate <=> AMP + 5-Phospho-alpha-D-ribose 1-diphosphate (R01049, EC 2.7.6.1). Catalysed by ribose-phosphate pyrophosphokinase: prsA (MCA1056), MCA1716.
2-Oxoglutarate <=> L-Glutamate. L-Glutamate + NADP+ + H2O <=> 2-Oxoglutarate + Ammonia + NADPH + H+ (R00248, EC 1.4.1.3). Catalysed by glutamate dehydrogenase (NAD(P)+): gluD (MCA1030).
(Z)-But-2-ene-1,2,3-tricarboxylate <=> (2S,3R)-3-Hydroxybutane-1,2,3-tricarboxylate. (2S,3R)-3-Hydroxybutane-1,2,3-tricarboxylate <=> (Z)-But-2-ene-1,2,3-tricarboxylate + H2O (R04425, EC 4.2.1.99). Catalysed by aconitate hydratase 2 / 2-methylisocitrate dehydratase: MCA2485.
2-Oxoglutarate => Succinyl-CoA. 2-Oxoglutarate + CoA + NAD+ <=> Succinyl-CoA + CO2 + NADH + H+ (R08549, EC 1.2.1.105). Catalysed by 2-oxoglutarate dehydrogenase E1 component: sucA; dihydrolipoyl dehydrogenase: lpdA; 2-oxoglutarate dehydrogenase E2 component (dihydrolipoamide succinyltransferase): sucB.
alpha-D-Glucose 6-phosphate <=> beta-D-Fructose 6-phosphate (R02740, EC 5.3.1.9). Catalysed by glucose-6-phosphate isomerase: pgi.
L-Serine => Ammonia + Pyruvate. L-Serine <=> Pyruvate + Ammonia (R00220, EC 4.3.1.19). Catalysed by threonine dehydratase: ilvA (MCA0354).
Formylmethanofuran => Formate. Formylmethanofuran + H2O <=> Formate + Methanofuran (R08060, EC 1.2.7.12). Catalysed by formylmethanofuran dehydrogenase subunit A: MCA2319, MCA2859; formylmethanofuran dehydrogenase subunit B: MCA2860; formylmethanofuran dehydrogenase subunit C: MCA2857.
Formate => CO2. Formate + NAD+ <=> H+ + CO2 + NADH (R00519, EC 1.17.1.9). Catalysed by formate dehydrogenase major subunit: MCA1210, MCA1391, MCA2576; formate dehydrogenase iron-sulfur subunit: MCA1209, MCA1392; formate dehydrogenase subunit delta: MCA1389; formate dehydrogenase subunit gamma: MCA1208, MCA1393; formate dehydrogenase beta subunit: MCA2577.
5,10-Methylenetetrahydromethanopterin => 5,10-Methenyltetrahydromethanopterin. 5,10-Methylenetetrahydromethanopterin + NADP+ <=> 5,10-Methenyltetrahydromethanopterin + NADPH (R08059, EC 1.5.1.-). Catalysed by methylene-tetrahydromethanopterin dehydrogenase: MCA3018, MCA3019.
Formaldehyde => 5,10-Methylenetetrahydromethanopterin. 5,6,7,8-Tetrahydromethanopterin + Formaldehyde <=> 5,10-Methylenetetrahydromethanopterin + H2O (R08058, EC 4.2.1.147). Catalysed by 5,6,7,8-tetrahydromethanopterin hydro-lyase: MCA2778, MCA2866.

This pathway is Carbon metabolism - Methylococcus capsulatus.
KEGG pathway mca01200
Class: Pathway map

Carbon metabolism is the most basic aspect of life. This map presents an overall view of central carbon metabolism, where the number of carbons is shown for each compound denoted by a circle, excluding a cofactor (CoA, CoM, THF, or THMPT) that is replaced by an asterisk. The map contains carbon utilization pathways of glycolysis (map00010), pentose phosphate pathway (map00030), and citrate cycle (map00020), and six known carbon fixation pathways (map00710 and map00720) as well as some pathways of methane metabolism (map00680). The six carbon fixation pathways are: (1) reductive pentose phosphate cycle (Calvin cycle) in plants and cyanobacteria that perform oxygenic photosynthesis, (2) reductive citrate cycle in photosynthetic green sulfur bacteria and some chemolithoautotrophs, (3) 3-hydroxypropionate bi-cycle in photosynthetic green nonsulfur bacteria, two variants of 4-hydroxybutyrate pathways in Crenarchaeota called (4) hydroxypropionate-hydroxybutyrate cycle and (5) dicarboxylate-hydroxybutyrate cycle, and (6) reductive acetyl-CoA pathway in methanogenic bacteria.

## Modules complete in this genome
Cysteine biosynthesis, serine => cysteine (M00021)
Formaldehyde assimilation, ribulose monophosphate pathway (M00345)
Citrate cycle, first carbon oxidation, oxaloacetate => 2-oxoglutarate (M00010)
Citrate cycle, second carbon oxidation, 2-oxoglutarate => oxaloacetate (M00011)
Glycolysis, core module involving three-carbon compounds (M00002)
Pentose phosphate pathway (Pentose phosphate cycle) (M00004)
PRPP biosynthesis, ribose-5P => PRPP (M00005)
Pentose phosphate pathway, oxidative phase, glucose-6P => ribulose-5P (M00006)
Glycolysis (Embden-Meyerhof pathway), glucose => pyruvate (M00001)
Pentose phosphate pathway, non-oxidative phase, fructose-6P => ribose-5P (M00007)
Entner-Doudoroff pathway, glucose-6P => glyceraldehyde-3P + pyruvate (M00008)
Citrate cycle (TCA cycle, Krebs cycle) (M00009)
Glycine cleavage system (M00621)
Pentose phosphate pathway, archaea, fructose-6P => ribose-5P (M00580)
Methane oxidation, methanotroph, methane => formaldehyde (M00174)
Pyruvate oxidation, pyruvate => acetyl-CoA (M00307)
